Biosynthesis of secondary metabolites - Microcoleus vaginatus (part 1 of 3)
KEGG pathway mvag01110
Organism: Microcoleus vaginatus (Prokaryotes > Bacteria > Cyanobacteriota > Microcoleus)
The steps and any description are KEGG's general ones. This genome's genes are matched to them by orthology.
Class: Pathway map

Lycopene biosynthesis, geranylgeranyl-PP => lycopene (module M00097, complete in this genome):
(1) Geranylgeranyl diphosphate <=> Prephytoene diphosphate. 2 Geranylgeranyl diphosphate <=> Diphosphate + Prephytoene diphosphate (R02065, EC 2.5.1.32). Catalysed by 15-cis-phytoene synthase: D0A34_24660.
(2) Prephytoene diphosphate <=> 15-cis-Phytoene. Prephytoene diphosphate <=> Diphosphate + 15-cis-Phytoene (R04218, EC 2.5.1.32). Catalysed by 15-cis-phytoene synthase: D0A34_24660.
(3) 15-cis-Phytoene <=> 15,9'-dicis-Phytofluene. 15-cis-Phytoene + Plastoquinone <=> 15,9'-dicis-Phytofluene + Plastoquinol (R09653, EC 1.3.5.5). Catalysed by 15-cis-phytoene desaturase: pds (D0A34_24655).
(4) 15,9'-dicis-Phytofluene <=> 9,15,9'-tricis-zeta-Carotene. 15,9'-dicis-Phytofluene + Plastoquinone <=> 9,15,9'-tricis-zeta-Carotene + Plastoquinol (R09654, EC 1.3.5.5). Catalysed by 15-cis-phytoene desaturase: pds.
(5) 9,15,9'-tricis-zeta-Carotene <=> 9,9'-dicis-zeta-Carotene (R09655, EC 5.2.1.12). Catalysed by zeta-carotene isomerase: D0A34_07755.
(6) 9,9'-dicis-zeta-Carotene <=> 7,9,9'-tricis-Neurosporene. 9,9'-dicis-zeta-Carotene + Quinone <=> 7,9,9'-tricis-Neurosporene + Hydroquinone (R09656, EC 1.3.5.6). Catalysed by zeta-carotene desaturase: zds (D0A34_16550).
(7) 7,9,9'-tricis-Neurosporene <=> 7,9,7',9'-tetracis-Lycopene. 7,9,9'-tricis-Neurosporene + Quinone <=> 7,9,7',9'-tetracis-Lycopene + Hydroquinone (R09658, EC 1.3.5.6). Catalysed by zeta-carotene desaturase: zds.
(8) 7,9,7',9'-tetracis-Lycopene <=> Lycopene (R07512, EC 5.2.1.13). Catalysed by prolycopene isomerase: crtH (D0A34_00100).
(9) From the product of step 2: 15-cis-Phytoene <=> all-trans-Phytofluene. Reaction R09692. No gene is listed for this step.
(10) all-trans-Phytofluene <=> all-trans-zeta-Carotene. all-trans-Phytofluene + Acceptor <=> all-trans-zeta-Carotene + Reduced acceptor (R04787, EC 1.3.5.5). Catalysed by 15-cis-phytoene desaturase: pds.
(11) all-trans-zeta-Carotene <=> all-trans-Neurosporene. all-trans-zeta-Carotene + Reduced acceptor + Oxygen <=> all-trans-Neurosporene + 2 H2O + Acceptor (R04798, EC 1.3.5.6). Catalysed by zeta-carotene desaturase: zds.
(12) all-trans-Neurosporene <=> Lycopene. all-trans-Neurosporene + Reduced acceptor + Oxygen <=> Lycopene + Acceptor + 2 H2O (R04800, EC 1.3.5.6). Catalysed by zeta-carotene desaturase: zds.

Valine/isoleucine biosynthesis, pyruvate => valine / 2-oxobutanoate => isoleucine (module M00019, complete in this genome):
(1) Pyruvate <=> (S)-2-Acetolactate. (S)-2-Acetolactate + CO2 <=> 2 Pyruvate (R00226, EC 2.2.1.6). Catalysed by acetolactate synthase I/II/III large subunit: ilvB (D0A34_07425), D0A34_22120; acetolactate synthase I/III small subunit: D0A34_07710.
(2) (S)-2-Acetolactate <=> 3-Hydroxy-3-methyl-2-oxobutanoic acid (R05071, EC 1.1.1.86). Catalysed by ketol-acid reductoisomerase: D0A34_13900.
(3) 3-Hydroxy-3-methyl-2-oxobutanoic acid <=> (R)-2,3-Dihydroxy-3-methylbutanoate. (R)-2,3-Dihydroxy-3-methylbutanoate + NADP+ <=> 3-Hydroxy-3-methyl-2-oxobutanoic acid + NADPH + H+ (R04440, EC 1.1.1.86). Catalysed by ketol-acid reductoisomerase: D0A34_13900.
* Alternative to steps 2-3: (S)-2-Acetolactate => (R)-2,3-Dihydroxy-3-methylbutanoate. (R)-2,3-Dihydroxy-3-methylbutanoate + NADP+ <=> (S)-2-Acetolactate + NADPH + H+ (R04439, EC 1.1.1.86). Catalysed by ketol-acid reductoisomerase: D0A34_13900.
(4) (R)-2,3-Dihydroxy-3-methylbutanoate <=> 3-Methyl-2-oxobutanoic acid. (R)-2,3-Dihydroxy-3-methylbutanoate <=> 3-Methyl-2-oxobutanoic acid + H2O (R04441, EC 4.2.1.9). Catalysed by dihydroxy-acid dehydratase: ilvD (D0A34_24525).
(5) 3-Methyl-2-oxobutanoic acid <=> L-Valine. L-Valine + 2-Oxoglutarate <=> 3-Methyl-2-oxobutanoic acid + L-Glutamate (R01214, EC 2.6.1.42). Catalysed by branched-chain amino acid aminotransferase: D0A34_03515.
(6) New starting compound: 2-Oxobutanoate <=> (S)-2-Aceto-2-hydroxybutanoate. Pyruvate + 2-Oxobutanoate <=> (S)-2-Aceto-2-hydroxybutanoate + CO2 (R08648, EC 2.2.1.6). Catalysed by acetolactate synthase I/II/III large subunit: ilvB, D0A34_22120; acetolactate synthase I/III small subunit: D0A34_07710.
(7) (S)-2-Aceto-2-hydroxybutanoate <=> (R)-3-Hydroxy-3-methyl-2-oxopentanoate (R05069, EC 1.1.1.86). Catalysed by ketol-acid reductoisomerase: D0A34_13900.
(8) (R)-3-Hydroxy-3-methyl-2-oxopentanoate <=> (R)-2,3-Dihydroxy-3-methylpentanoate. (R)-2,3-Dihydroxy-3-methylpentanoate + NADP+ <=> (R)-3-Hydroxy-3-methyl-2-oxopentanoate + NADPH + H+ (R05068, EC 1.1.1.86). Catalysed by ketol-acid reductoisomerase: D0A34_13900.
(9) (R)-2,3-Dihydroxy-3-methylpentanoate <=> (S)-3-Methyl-2-oxopentanoic acid. (R)-2,3-Dihydroxy-3-methylpentanoate <=> (S)-3-Methyl-2-oxopentanoic acid + H2O (R05070, EC 4.2.1.9). Catalysed by dihydroxy-acid dehydratase: ilvD.
(10) (S)-3-Methyl-2-oxopentanoic acid <=> L-Isoleucine. L-Isoleucine + 2-Oxoglutarate <=> (S)-3-Methyl-2-oxopentanoic acid + L-Glutamate (R02199, EC 2.6.1.42). Catalysed by branched-chain amino acid aminotransferase: D0A34_03515.

Heme biosynthesis, plants and bacteria, glutamate => heme (module M00121, complete in this genome):
(1) L-Glutamate <=> L-Glutamyl-tRNA(Glu). tRNA(Glu) + L-Glutamate + ATP <=> L-Glutamyl-tRNA(Glu) + Diphosphate + AMP (R05578, EC 6.1.1.17). Catalysed by glutamyl-tRNA synthetase: D0A34_23260.
(2) L-Glutamyl-tRNA(Glu) <=> (S)-4-Amino-5-oxopentanoate. L-Glutamyl-tRNA(Glu) + NADPH + H+ <=> (S)-4-Amino-5-oxopentanoate + tRNA(Glu) + NADP+ (R04109, EC 1.2.1.70). Catalysed by glutamyl-tRNA reductase: D0A34_13190.
(3) (S)-4-Amino-5-oxopentanoate <=> 5-Aminolevulinate. 5-Aminolevulinate <=> (S)-4-Amino-5-oxopentanoate (R02272, EC 5.4.3.8). Catalysed by glutamate-1-semialdehyde 2,1-aminomutase: hemL (D0A34_00065).
(4) 5-Aminolevulinate <=> Porphobilinogen. 2 5-Aminolevulinate <=> Porphobilinogen + 2 H2O (R00036, EC 4.2.1.24). Catalysed by porphobilinogen synthase: D0A34_10150.
(5) Porphobilinogen <=> Hydroxymethylbilane. 4 Porphobilinogen + H2O <=> Hydroxymethylbilane + 4 Ammonia (R00084, EC 2.5.1.61). Catalysed by hydroxymethylbilane synthase: D0A34_17285.
(6) Hydroxymethylbilane <=> Uroporphyrinogen III. Hydroxymethylbilane <=> Uroporphyrinogen III + H2O (R03165, EC 4.2.1.75). Catalysed by uroporphyrinogen III methyltransferase / synthase: cobA (D0A34_10550).
(7) Uroporphyrinogen III <=> Coproporphyrinogen III. Uroporphyrinogen III <=> Coproporphyrinogen III + 4 CO2 (R03197, EC 4.1.1.37). Catalysed by uroporphyrinogen decarboxylase: D0A34_11455.
(8) Coproporphyrinogen III <=> Protoporphyrinogen IX. Coproporphyrinogen III + Oxygen <=> Protoporphyrinogen IX + 2 CO2 + 2 H2O (R03220, EC 1.3.3.3). Catalysed by coproporphyrinogen III oxidase: D0A34_13575.
(9) Protoporphyrinogen IX <=> Protoporphyrin. Protoporphyrinogen IX + 3 Oxygen <=> Protoporphyrin + 3 Hydrogen peroxide (R03222, EC 1.3.3.4). Catalysed by protoporphyrinogen/coproporphyrinogen III oxidase: hemG (D0A34_05505).
(10) Protoporphyrin <=> Heme. Protoporphyrin + Fe2+ <=> Heme + 2 H+ (R00310, EC 4.98.1.1). Catalysed by protoporphyrin/coproporphyrin ferrochelatase: D0A34_15780, D0A34_23335.

Phylloquinone biosynthesis, chorismate (+ phytyl-PP) => phylloquinol (module M00932, complete in this genome):
(1) Chorismate <=> Isochorismate (R01717, EC 5.4.4.2). Catalysed by menaquinone-specific isochorismate synthase: D0A34_26155.
(2) Isochorismate <=> 2-Succinyl-5-enolpyruvyl-6-hydroxy-3-cyclohexene-1-carboxylate. Isochorismate + 2-Oxoglutarate <=> 2-Succinyl-5-enolpyruvyl-6-hydroxy-3-cyclohexene-1-carboxylate + CO2 (R08165, EC 2.2.1.9). Catalysed by 2-succinyl-5-enolpyruvyl-6-hydroxy-3-cyclohexene-1-carboxylate synthase: D0A34_26150.
(3) 2-Succinyl-5-enolpyruvyl-6-hydroxy-3-cyclohexene-1-carboxylate <=> (1R,6R)-6-Hydroxy-2-succinylcyclohexa-2,4-diene-1-carboxylate. 2-Succinyl-5-enolpyruvyl-6-hydroxy-3-cyclohexene-1-carboxylate <=> (1R,6R)-6-Hydroxy-2-succinylcyclohexa-2,4-diene-1-carboxylate + Pyruvate (R08166, EC 4.2.99.20). Catalysed by 2-succinyl-6-hydroxy-2,4-cyclohexadiene-1-carboxylate synthase: menH (D0A34_26165).
(4) (1R,6R)-6-Hydroxy-2-succinylcyclohexa-2,4-diene-1-carboxylate <=> 2-Succinylbenzoate. 2-Succinylbenzoate + H2O <=> (1R,6R)-6-Hydroxy-2-succinylcyclohexa-2,4-diene-1-carboxylate (R04031, EC 4.2.1.113). Catalysed by o-succinylbenzoate synthase: D0A34_26170.
(5) 2-Succinylbenzoate <=> 2-Succinylbenzoyl-CoA. ATP + 2-Succinylbenzoate + CoA <=> AMP + Diphosphate + 2-Succinylbenzoyl-CoA (R04030, EC 6.2.1.26). Catalysed by o-succinylbenzoate---CoA ligase: D0A34_26175.
(6) 2-Succinylbenzoyl-CoA <=> 1,4-Dihydroxy-2-naphthoyl-CoA. 2-Succinylbenzoyl-CoA <=> 1,4-Dihydroxy-2-naphthoyl-CoA + H2O (R07263, EC 4.1.3.36). Catalysed by naphthoate synthase: D0A34_04545.
(7) 1,4-Dihydroxy-2-naphthoyl-CoA <=> 1,4-Dihydroxy-2-naphthoate. 1,4-Dihydroxy-2-naphthoyl-CoA + H2O <=> 1,4-Dihydroxy-2-naphthoate + CoA (R07262, EC 3.1.2.28). Catalysed by 1,4-dihydroxy-2-naphthoyl-CoA hydrolase: D0A34_26185.
(8) 1,4-Dihydroxy-2-naphthoate => 2-Carboxy-1,4-naphthoquinone. Reaction R12254. No gene is listed for this step.
(9) 2-Carboxy-1,4-naphthoquinone + Phytyl diphosphate <=> 2-Phytyl-1,4-naphthoquinone. Phytyl diphosphate + 2-Carboxy-1,4-naphthoquinone <=> 2-Phytyl-1,4-naphthoquinone + Diphosphate + CO2 (R12255, EC 2.5.1.130). Catalysed by 2-carboxy-1,4-naphthoquinone phytyltransferase: D0A34_26160.
(10) 2-Phytyl-1,4-naphthoquinone <=> Demethylphylloquinol. 2-Phytyl-1,4-naphthoquinone + NADPH + H+ <=> Demethylphylloquinol + NADP+ (R11061, EC 1.6.5.12). Catalysed by demethylphylloquinone reductase: D0A34_10010.
(11) Demethylphylloquinol <=> Phylloquinol. Demethylphylloquinol + S-Adenosyl-L-methionine <=> Phylloquinol + S-Adenosyl-L-homocysteine (R04994, EC 2.1.1.329). Catalysed by demethylphylloquinol methyltransferase: ubiE (D0A34_25885).

C5 isoprenoid biosynthesis, non-mevalonate pathway (module M00096, complete in this genome):
(1) D-Glyceraldehyde 3-phosphate + Pyruvate <=> 1-Deoxy-D-xylulose 5-phosphate. Pyruvate + D-Glyceraldehyde 3-phosphate <=> 1-Deoxy-D-xylulose 5-phosphate + CO2 (R05636, EC 2.2.1.7). Catalysed by 1-deoxy-D-xylulose-5-phosphate synthase: D0A34_03770.
(2) 1-Deoxy-D-xylulose 5-phosphate <=> 2-C-Methyl-D-erythritol 4-phosphate. 2-C-Methyl-D-erythritol 4-phosphate + NADP+ <=> 1-Deoxy-D-xylulose 5-phosphate + NADPH + H+ (R05688, EC 1.1.1.267). Catalysed by 1-deoxy-D-xylulose-5-phosphate reductoisomerase: D0A34_22515.
(3) 2-C-Methyl-D-erythritol 4-phosphate <=> 4-(Cytidine 5'-diphospho)-2-C-methyl-D-erythritol. 2-C-Methyl-D-erythritol 4-phosphate + CTP <=> 4-(Cytidine 5'-diphospho)-2-C-methyl-D-erythritol + Diphosphate (R05633, EC 2.7.7.60). Catalysed by 2-C-methyl-D-erythritol 4-phosphate cytidylyltransferase: D0A34_03925.
(4) 4-(Cytidine 5'-diphospho)-2-C-methyl-D-erythritol <=> 2-Phospho-4-(cytidine 5'-diphospho)-2-C-methyl-D-erythritol. 4-(Cytidine 5'-diphospho)-2-C-methyl-D-erythritol + ATP <=> 2-Phospho-4-(cytidine 5'-diphospho)-2-C-methyl-D-erythritol + ADP (R05634, EC 2.7.1.148). Catalysed by 4-diphosphocytidyl-2-C-methyl-D-erythritol kinase: D0A34_21530.
(5) 2-Phospho-4-(cytidine 5'-diphospho)-2-C-methyl-D-erythritol <=> 2-C-Methyl-D-erythritol 2,4-cyclodiphosphate. 2-Phospho-4-(cytidine 5'-diphospho)-2-C-methyl-D-erythritol <=> 2-C-Methyl-D-erythritol 2,4-cyclodiphosphate + CMP (R05637, EC 4.6.1.12). Catalysed by 2-C-methyl-D-erythritol 2,4-cyclodiphosphate synthase: D0A34_04245.
(6) 2-C-Methyl-D-erythritol 2,4-cyclodiphosphate <=> 1-Hydroxy-2-methyl-2-butenyl 4-diphosphate. 2-C-Methyl-D-erythritol 2,4-cyclodiphosphate + 2 Reduced ferredoxin <=> 1-Hydroxy-2-methyl-2-butenyl 4-diphosphate + H2O + 2 Oxidized ferredoxin (R08689, EC 1.17.7.1). Catalysed by (E)-4-hydroxy-3-methylbut-2-enyl-diphosphate synthase: ispG (D0A34_06475). Alternatively: 1-Hydroxy-2-methyl-2-butenyl 4-diphosphate + H2O + Oxidized flavodoxin <=> 2-C-Methyl-D-erythritol 2,4-cyclodiphosphate + Reduced flavodoxin (R10859, EC 1.17.7.3). Catalysed by (E)-4-hydroxy-3-methylbut-2-enyl-diphosphate synthase: ispG.
(7) 1-Hydroxy-2-methyl-2-butenyl 4-diphosphate <=> Isopentenyl diphosphate. 1-Hydroxy-2-methyl-2-butenyl 4-diphosphate + 2 Reduced ferredoxin + 2 H+ <=> Isopentenyl diphosphate + 2 Oxidized ferredoxin + H2O (R05884, EC 1.17.7.4). Catalysed by 4-hydroxy-3-methylbut-2-en-1-yl diphosphate reductase: D0A34_13300.
(8) Isopentenyl diphosphate <=> Dimethylallyl diphosphate (R01123, EC 5.3.3.2). Catalysed by isopentenyl-diphosphate Delta-isomerase: D0A34_03495.

Lysine biosynthesis, DAP aminotransferase pathway, aspartate => lysine (module M00527, complete in this genome):
(1) L-Aspartate <=> 4-Phospho-L-aspartate. ATP + L-Aspartate <=> ADP + 4-Phospho-L-aspartate (R00480, EC 2.7.2.4). Catalysed by aspartate kinase: D0A34_19825.
(2) 4-Phospho-L-aspartate <=> L-Aspartate 4-semialdehyde. L-Aspartate 4-semialdehyde + Orthophosphate + NADP+ <=> 4-Phospho-L-aspartate + NADPH + H+ (R02291, EC 1.2.1.11). Catalysed by aspartate-semialdehyde dehydrogenase: D0A34_25455.
(3) L-Aspartate 4-semialdehyde <=> (2S,4S)-4-Hydroxy-2,3,4,5-tetrahydrodipicolinate. L-Aspartate 4-semialdehyde + Pyruvate <=> (2S,4S)-4-Hydroxy-2,3,4,5-tetrahydrodipicolinate + H2O (R10147, EC 4.3.3.7). Catalysed by 4-hydroxy-tetrahydrodipicolinate synthase: D0A34_25450.
(4) (2S,4S)-4-Hydroxy-2,3,4,5-tetrahydrodipicolinate <=> 2,3,4,5-Tetrahydrodipicolinate. 2,3,4,5-Tetrahydrodipicolinate + NAD+ + H2O <=> (2S,4S)-4-Hydroxy-2,3,4,5-tetrahydrodipicolinate + NADH + H+ (R04198, EC 1.17.1.8). Catalysed by 4-hydroxy-tetrahydrodipicolinate reductase: D0A34_25605. Alternatively: 2,3,4,5-Tetrahydrodipicolinate + NADP+ + H2O <=> (2S,4S)-4-Hydroxy-2,3,4,5-tetrahydrodipicolinate + NADPH + H+ (R04199, EC 1.17.1.8). Catalysed by 4-hydroxy-tetrahydrodipicolinate reductase: D0A34_25605.
(5) 2,3,4,5-Tetrahydrodipicolinate <=> LL-2,6-Diaminoheptanedioate. LL-2,6-Diaminoheptanedioate + 2-Oxoglutarate <=> 2,3,4,5-Tetrahydrodipicolinate + L-Glutamate + H2O (R07613, EC 2.6.1.83). Catalysed by LL-diaminopimelate aminotransferase: D0A34_13465, D0A34_20070.
(6) LL-2,6-Diaminoheptanedioate <=> meso-2,6-Diaminoheptanedioate (R02735, EC 5.1.1.7). Catalysed by diaminopimelate epimerase: D0A34_13490.
(7) meso-2,6-Diaminoheptanedioate <=> L-Lysine. meso-2,6-Diaminoheptanedioate <=> L-Lysine + CO2 (R00451, EC 4.1.1.20). Catalysed by diaminopimelate decarboxylase: D0A34_09980, lysA (D0A34_16945).

Tryptophan biosynthesis, chorismate => tryptophan (module M00023, complete in this genome):
(1) Chorismate <=> Anthranilate. Chorismate + Ammonia <=> Anthranilate + Pyruvate + H2O (R00985, EC 4.1.3.27). Catalysed by anthranilate synthase component I: trpE (D0A34_24735); anthranilate synthase component II: D0A34_24840. Alternatively: Chorismate + L-Glutamine <=> Anthranilate + Pyruvate + L-Glutamate (R00986, EC 4.1.3.27). Catalysed by anthranilate synthase component I: trpE; anthranilate synthase component II: D0A34_24840.
(2) Anthranilate <=> N-(5-Phospho-D-ribosyl)anthranilate. N-(5-Phospho-D-ribosyl)anthranilate + Diphosphate <=> Anthranilate + 5-Phospho-alpha-D-ribose 1-diphosphate (R01073, EC 2.4.2.18). Catalysed by anthranilate phosphoribosyltransferase: trpD (D0A34_18095).
(3) N-(5-Phospho-D-ribosyl)anthranilate <=> 1-(2-Carboxyphenylamino)-1-deoxy-D-ribulose 5-phosphate (R03509, EC 5.3.1.24). Catalysed by phosphoribosylanthranilate isomerase: D0A34_05730.
(4) 1-(2-Carboxyphenylamino)-1-deoxy-D-ribulose 5-phosphate <=> Indoleglycerol phosphate. 1-(2-Carboxyphenylamino)-1-deoxy-D-ribulose 5-phosphate <=> Indoleglycerol phosphate + CO2 + H2O (R03508, EC 4.1.1.48). Catalysed by indole-3-glycerol phosphate synthase: trpC (D0A34_23180).
(5) Indoleglycerol phosphate <=> L-Tryptophan. L-Serine + Indoleglycerol phosphate <=> L-Tryptophan + D-Glyceraldehyde 3-phosphate + H2O (R02722, EC 4.2.1.20). Catalysed by tryptophan synthase alpha chain: trpA (D0A34_24260); tryptophan synthase beta chain: trpB (D0A34_05605).

Threonine biosynthesis, aspartate => homoserine => threonine (module M00018, complete in this genome):
(1) L-Aspartate <=> 4-Phospho-L-aspartate. Reaction R00480 (D0A34_19825), as in step 1 of module M00527.
(2) 4-Phospho-L-aspartate <=> L-Aspartate 4-semialdehyde. Reaction R02291 (D0A34_25455), as in step 2 of module M00527.
(3) L-Aspartate 4-semialdehyde <=> L-Homoserine. L-Homoserine + NAD+ <=> L-Aspartate 4-semialdehyde + NADH + H+ (R01773, EC 1.1.1.3). Catalysed by homoserine dehydrogenase: D0A34_24715. Alternatively: L-Homoserine + NADP+ <=> L-Aspartate 4-semialdehyde + NADPH + H+ (R01775, EC 1.1.1.3). Catalysed by homoserine dehydrogenase: D0A34_24715.
(4) L-Homoserine <=> O-Phospho-L-homoserine. ATP + L-Homoserine <=> ADP + O-Phospho-L-homoserine (R01771, EC 2.7.1.39). Catalysed by homoserine kinase: D0A34_17715.
(5) O-Phospho-L-homoserine <=> L-Threonine. O-Phospho-L-homoserine + H2O <=> L-Threonine + Orthophosphate (R01466, EC 4.2.3.1). Catalysed by threonine synthase: D0A34_03370, D0A34_25435.

Trehalose biosynthesis, D-glucose-1P => trehalose (module M00565, complete in this genome):
(1) D-Glucose 1-phosphate <=> ADP-glucose. ATP + D-Glucose 1-phosphate <=> Diphosphate + ADP-glucose (R00948, EC 2.7.7.27). Catalysed by glucose-1-phosphate adenylyltransferase: D0A34_04685.
(2) ADP-glucose <=> Amylose. ADP-glucose + Amylose <=> ADP + Amylose (R02421, EC 2.4.1.21). Catalysed by starch synthase: glgA (D0A34_17295).
(3) Amylose <=> Starch (R02110, EC 2.4.1.18). Catalysed by 1,4-alpha-glucan branching enzyme: D0A34_12675, D0A34_16295; 1,4-alpha-glucan branching enzyme: D0A34_08485.
(4) Starch <=> Maltodextrin. Starch + n H2O <=> (n+1) Maltodextrin (R11261, EC 3.2.1.68). Catalysed by isoamylase: glgX (D0A34_14475).
(5) Maltodextrin <=> 1-alpha-D-[(1->4)-alpha-D-Glucosyl](n-1)-alpha-D-glucopyranoside (R01824, EC 5.4.99.15). Catalysed by (1->4)-alpha-D-glucan 1-alpha-D-glucosylmutase: treY (D0A34_07545).
(6) 1-alpha-D-[(1->4)-alpha-D-Glucosyl](n-1)-alpha-D-glucopyranoside <=> alpha,alpha-Trehalose. 1-alpha-D-[(1->4)-alpha-D-Glucosyl](n-1)-alpha-D-glucopyranoside + H2O <=> alpha,alpha-Trehalose + Maltodextrin (R11256, EC 3.2.1.141). Catalysed by maltooligosyltrehalose trehalohydrolase: treZ (D0A34_07555).

Ornithine-ammonia cycle (module M00978, complete in this genome):
(1) Ammonia <=> L-Glutamine. ATP + L-Glutamate + Ammonia <=> ADP + Orthophosphate + L-Glutamine (R00253, EC 6.3.1.2). Catalysed by glutamine synthetase: D0A34_16670, glnA (D0A34_27100).
(2) L-Glutamine <=> Carbamoyl phosphate. 2 ATP + L-Glutamine + HCO3- + H2O <=> 2 ADP + Orthophosphate + L-Glutamate + Carbamoyl phosphate (R00575, EC 6.3.5.5). Catalysed by carbamoyl-phosphate synthase large subunit: D0A34_08215; carbamoyl-phosphate synthase small subunit: D0A34_18085.
(3) Carbamoyl phosphate <=> L-Citrulline. Carbamoyl phosphate + L-Ornithine <=> Orthophosphate + L-Citrulline (R01398, EC 2.1.3.3). Catalysed by ornithine carbamoyltransferase: argF (D0A34_01335).
(4) L-Citrulline <=> N-(L-Arginino)succinate. ATP + L-Citrulline + L-Aspartate <=> AMP + Diphosphate + N-(L-Arginino)succinate (R01954, EC 6.3.4.5). Catalysed by argininosuccinate synthase: D0A34_09440.
(5) N-(L-Arginino)succinate <=> L-Arginine. N-(L-Arginino)succinate <=> Fumarate + L-Arginine (R01086, EC 4.3.2.1). Catalysed by argininosuccinate lyase: argH (D0A34_18180).
(6) L-Arginine <=> CO2 + Ammonia. L-Arginine + 2 H2O <=> L-Ornithine + CO2 + 2 Ammonia (R13308, EC 3.5.3.27). Catalysed by arginine dihydrolase / ornithine cyclodeaminase: D0A34_09455.

Leucine biosynthesis, 2-oxoisovalerate => 2-oxoisocaproate (module M00432, complete in this genome):
(1) 3-Methyl-2-oxobutanoic acid + Acetyl-CoA <=> alpha-Isopropylmalate. alpha-Isopropylmalate + CoA <=> Acetyl-CoA + 3-Methyl-2-oxobutanoic acid + H2O (R01213, EC 2.3.3.13). Catalysed by 2-isopropylmalate synthase: cimA (D0A34_05415), D0A34_06005.
(2) alpha-Isopropylmalate <=> (2R,3S)-3-Isopropylmalate. alpha-Isopropylmalate <=> 2-Isopropylmaleate + H2O (R03968, EC 4.2.1.33). Catalysed by 3-isopropylmalate/(R)-2-methylmalate dehydratase large subunit: D0A34_20280; 3-isopropylmalate/(R)-2-methylmalate dehydratase small subunit: D0A34_27210. Then: (2R,3S)-3-Isopropylmalate <=> 2-Isopropylmaleate + H2O (R04001, EC 4.2.1.33). Catalysed by 3-isopropylmalate/(R)-2-methylmalate dehydratase large subunit: D0A34_20280; 3-isopropylmalate/(R)-2-methylmalate dehydratase small subunit: D0A34_27210.
(3) (2R,3S)-3-Isopropylmalate => 4-Methyl-2-oxopentanoate. (2R,3S)-3-Isopropylmalate + NAD+ <=> (2S)-2-Isopropyl-3-oxosuccinate + NADH + H+ (R04426, EC 1.1.1.85). Catalysed by 3-isopropylmalate dehydrogenase: leuB (D0A34_15840). Then: 4-Methyl-2-oxopentanoate + CO2 <=> (2S)-2-Isopropyl-3-oxosuccinate (R01652). Non-enzymatic.

dTDP-L-Rha biosynthesis, Glc-1P => dTDP-L-Rha (module M00793, complete in this genome):
(1) D-Glucose 1-phosphate <=> dTDP-glucose. dTTP + D-Glucose 1-phosphate <=> Diphosphate + dTDP-glucose (R02328, EC 2.7.7.24). Catalysed by glucose-1-phosphate thymidylyltransferase: D0A34_21715.
(2) dTDP-glucose <=> dTDP-4-oxo-6-deoxy-D-glucose. dTDP-glucose <=> dTDP-4-oxo-6-deoxy-D-glucose + H2O (R06513, EC 4.2.1.46). Catalysed by dTDP-glucose 4,6-dehydratase: rfbB (D0A34_14905).
(3) dTDP-4-oxo-6-deoxy-D-glucose <=> dTDP-4-dehydro-beta-L-rhamnose (R06514, EC 5.1.3.13). Catalysed by dTDP-4-dehydrorhamnose 3,5-epimerase: rfbC (D0A34_01230), rfbC (D0A34_22220).
(4) dTDP-4-dehydro-beta-L-rhamnose <=> dTDP-L-rhamnose. dTDP-L-rhamnose + NADP+ <=> dTDP-4-dehydro-beta-L-rhamnose + NADPH + H+ (R02777, EC 1.1.1.133). Catalysed by dTDP-4-dehydrorhamnose reductase: rfbD (D0A34_22215).

Zeaxanthin biosynthesis, lycopene => beta-carotene => zeaxanthin (module M01045, complete in this genome):
(1) Lycopene <=> gamma-Carotene (R05341, EC 5.5.1.19). Catalysed by lycopene cyclase CruA: D0A34_25125; lycopene cyclase CruP: D0A34_08875.
(2) gamma-Carotene <=> beta-Carotene (R03824, EC 5.5.1.19). Catalysed by lycopene cyclase CruA: D0A34_25125; lycopene cyclase CruP: D0A34_08875.
(3) beta-Carotene <=> beta-Cryptoxanthin. beta-Carotene + 2 Reduced ferredoxin + H+ + Oxygen <=> beta-Cryptoxanthin + 2 Oxidized ferredoxin + H2O (R07558, EC 1.14.13.-). Catalysed by beta-carotene hydroxylase: D0A34_01690.
(4) beta-Cryptoxanthin <=> Zeaxanthin. beta-Cryptoxanthin + 2 Reduced ferredoxin + H+ + Oxygen <=> Zeaxanthin + 2 Oxidized ferredoxin + H2O (R07559, EC 1.14.13.-). Catalysed by beta-carotene hydroxylase: D0A34_01690.

C10-C20 isoprenoid biosynthesis, bacteria (module M00364, complete in this genome):
(1) Dimethylallyl diphosphate + Isopentenyl diphosphate <=> Geranyl diphosphate. Dimethylallyl diphosphate + Isopentenyl diphosphate <=> Diphosphate + Geranyl diphosphate (R01658, EC 2.5.1.1). Catalysed by geranylgeranyl diphosphate synthase, type II: D0A34_27135.
(2) Geranyl diphosphate + Isopentenyl diphosphate <=> trans,trans-Farnesyl diphosphate. Geranyl diphosphate + Isopentenyl diphosphate <=> Diphosphate + trans,trans-Farnesyl diphosphate (R02003, EC 2.5.1.10). Catalysed by geranylgeranyl diphosphate synthase, type II: D0A34_27135.
(3) trans,trans-Farnesyl diphosphate + Isopentenyl diphosphate <=> Geranylgeranyl diphosphate. trans,trans-Farnesyl diphosphate + Isopentenyl diphosphate <=> Diphosphate + Geranylgeranyl diphosphate (R02061, EC 2.5.1.29). Catalysed by geranylgeranyl diphosphate synthase, type II: D0A34_27135.

Cysteine biosynthesis, serine => cysteine (module M00021, complete in this genome):
(1) L-Serine <=> O-Acetyl-L-serine. L-Serine + Acetyl-CoA <=> O-Acetyl-L-serine + CoA (R00586, EC 2.3.1.30). Catalysed by serine O-acetyltransferase: D0A34_10860, D0A34_10870, cysE (D0A34_11880), cysE (D0A34_26430).
(2) O-Acetyl-L-serine + Hydrogen sulfide <=> L-Cysteine. O-Acetyl-L-serine + Hydrogen sulfide <=> L-Cysteine + Acetate (R00897, EC 2.5.1.47). Catalysed by cysteine synthase: cysK (D0A34_11855), D0A34_16835, cysK (D0A34_18560).

Histidine biosynthesis, PRPP => histidine (module M00026, partly present):
(1) 5-Phospho-alpha-D-ribose 1-diphosphate <=> 1-(5-Phospho-D-ribosyl)-ATP. 1-(5-Phospho-D-ribosyl)-ATP + Diphosphate <=> ATP + 5-Phospho-alpha-D-ribose 1-diphosphate (R01071, EC 2.4.2.17). Catalysed by ATP phosphoribosyltransferase: D0A34_06405; ATP phosphoribosyltransferase regulatory subunit: D0A34_08060.
(2) 1-(5-Phospho-D-ribosyl)-ATP <=> Phosphoribosyl-AMP. 1-(5-Phospho-D-ribosyl)-ATP + H2O <=> Phosphoribosyl-AMP + Diphosphate (R04035, EC 3.6.1.31). Catalysed by phosphoribosyl-AMP cyclohydrolase / phosphoribosyl-ATP pyrophosphohydrolase: D0A34_00070.
(3) Phosphoribosyl-AMP <=> 5-(5-Phospho-D-ribosylaminoformimino)-1-(5-phosphoribosyl)-imidazole-4-carboxamide. Phosphoribosyl-AMP + H2O <=> 5-(5-Phospho-D-ribosylaminoformimino)-1-(5-phosphoribosyl)-imidazole-4-carboxamide (R04037, EC 3.5.4.19). Catalysed by phosphoribosyl-AMP cyclohydrolase / phosphoribosyl-ATP pyrophosphohydrolase: D0A34_00070.
(4) 5-(5-Phospho-D-ribosylaminoformimino)-1-(5-phosphoribosyl)-imidazole-4-carboxamide <=> N-(5'-Phospho-D-1'-ribulosylformimino)-5-amino-1-(5''-phospho-D-ribosyl)-4-imidazolecarboxamide (R04640, EC 5.3.1.16). Catalysed by phosphoribosylformimino-5-aminoimidazole carboxamide ribotide isomerase: hisA (D0A34_16700).
(5) N-(5'-Phospho-D-1'-ribulosylformimino)-5-amino-1-(5''-phospho-D-ribosyl)-4-imidazolecarboxamide <=> D-erythro-1-(Imidazol-4-yl)glycerol 3-phosphate. N-(5'-Phospho-D-1'-ribulosylformimino)-5-amino-1-(5''-phospho-D-ribosyl)-4-imidazolecarboxamide + L-Glutamine <=> D-erythro-1-(Imidazol-4-yl)glycerol 3-phosphate + 1-(5'-Phosphoribosyl)-5-amino-4-imidazolecarboxamide + L-Glutamate (R04558, EC 4.3.2.10). Catalysed by imidazole glycerol-phosphate synthase subunit HisF: hisF (D0A34_04320); imidazole glycerol-phosphate synthase subunit HisH: hisH (D0A34_11340).
(6) D-erythro-1-(Imidazol-4-yl)glycerol 3-phosphate <=> 3-(Imidazol-4-yl)-2-oxopropyl phosphate. D-erythro-1-(Imidazol-4-yl)glycerol 3-phosphate <=> 3-(Imidazol-4-yl)-2-oxopropyl phosphate + H2O (R03457, EC 4.2.1.19). Catalysed by imidazoleglycerol-phosphate dehydratase: hisB (D0A34_26525).
(7) 3-(Imidazol-4-yl)-2-oxopropyl phosphate <=> L-Histidinol phosphate. L-Histidinol phosphate + 2-Oxoglutarate <=> 3-(Imidazol-4-yl)-2-oxopropyl phosphate + L-Glutamate (R03243, EC 2.6.1.9). Catalysed by histidinol-phosphate aminotransferase: D0A34_04660, hisC (D0A34_06025).
(8) L-Histidinol phosphate <=> L-Histidinol. Reaction R03013. No gene is listed for this step.
(9) L-Histidinol <=> L-Histidinal. L-Histidinol + NAD+ <=> L-Histidinal + NADH + H+ (R03012, EC 1.1.1.23). Catalysed by histidinol dehydrogenase: hisD (D0A34_25225).
(10) L-Histidinal <=> L-Histidine. L-Histidinal + H2O + NAD+ <=> L-Histidine + NADH + H+ (R01163, EC 1.1.1.23). Catalysed by histidinol dehydrogenase: hisD.

Riboflavin biosynthesis, plants and bacteria, GTP => riboflavin/FMN/FAD (module M00125, partly present):
(1) GTP <=> 2,5-Diamino-6-(5-phospho-D-ribosylamino)pyrimidin-4(3H)-one. GTP + 4 H2O <=> Formate + 2,5-Diamino-6-(5-phospho-D-ribosylamino)pyrimidin-4(3H)-one + 2 Orthophosphate (R00425, EC 3.5.4.25). Catalysed by 3,4-dihydroxy 2-butanone 4-phosphate synthase / GTP cyclohydrolase II: ribA (D0A34_24890).
(2) 2,5-Diamino-6-(5-phospho-D-ribosylamino)pyrimidin-4(3H)-one <=> 5-Amino-6-(5'-phosphoribosylamino)uracil. 2,5-Diamino-6-(5-phospho-D-ribosylamino)pyrimidin-4(3H)-one + H2O <=> 5-Amino-6-(5'-phosphoribosylamino)uracil + Ammonia (R03459, EC 3.5.4.26). Catalysed by diaminohydroxyphosphoribosylaminopyrimidine deaminase / 5-amino-6-(5-phosphoribosylamino)uracil reductase: ribD (D0A34_15375).
